Glycerophospholipid metabolism in an organism or community that the file does not name (part 1 of 2)
Subsystem of StdEciJO1366 (JBEI/edd), a genome-scale metabolic model of an organism or community that the file does not name. It holds 248 reactions and 1 gene.
The model file names no subsystems; reactions are grouped by the subsystem or pathway that their identifiers have in BiGG, VMH, KEGG or MetaCyc, so a group may be only a fragment of its pathway.

1. Acyl-(acyl carrier protein):phosphate acyltransferase (C12:0)
   Dodecanoyl-ACP (n-C12:0ACP) + H+ + Phosphate => acyl carrier protein + Dodecanoly-phosphate (n-C12:0)  (cytosol)
   Genes: N.A.

2. Acyl-phosphate:glycerol-3-phosphate acyltransferase (C12:0)
   Dodecanoly-phosphate (n-C12:0) + Glycerol 3-phosphate => 1-dodecanoyl-sn-glycerol 3-phosphate + H+ + Phosphate  (cytosol)
   Genes: N.A.

3. 1-tetradecanoyl-sn-glycerol 3-phosphate O-acyltransferase (n-C12:0), EC 2.3.1.51
   1-dodecanoyl-sn-glycerol 3-phosphate + Dodecanoyl-ACP (n-C12:0ACP) => acyl carrier protein + 1,2-didodecanoyl-sn-glycerol 3-phosphate  (cytosol)
   Genes: N.A.

4. CDP-diacylglycerol synthetase (n-C12:0), EC 2.7.7.41
   CTP + H+ + 1,2-didodecanoyl-sn-glycerol 3-phosphate => CDP-1,2-didodecanoylglycerol + Diphosphate  (cytosol)
   Genes: N.A.

5. CDP-Diacylglycerol pyrophostatase (n-C12:0), EC 3.6.1.26
   CDP-1,2-didodecanoylglycerol + H2O => CMP + 2 H+ + 1,2-didodecanoyl-sn-glycerol 3-phosphate  (cytosol)
   Genes: N.A.

6. Phosphatidate phosphatase (n-C12:0)
   H2O + 1,2-didodecanoyl-sn-glycerol 3-phosphate => 1,2-Diacyl-sn-glycerol (didodecanoyl, n-C12:0) + Phosphate  (cytosol)
   Genes: N.A.

7. Diacylglycerol kinase (n-C12:0)
   1,2-Diacyl-sn-glycerol (didodecanoyl, n-C12:0) + ATP => ADP + H+ + 1,2-didodecanoyl-sn-glycerol 3-phosphate  (cytosol)
   Genes: N.A.

8. Phosphatidylglycerol synthase (n-C12:0), EC 2.7.8.5
   CDP-1,2-didodecanoylglycerol + Glycerol 3-phosphate => CMP + H+ + Phosphatidylglycerophosphate (didodecanoyl, n-C12:0)  (cytosol)
   Genes: N.A.

9. Phosphatidylglycerol phosphate phosphatase (n-C14:0), EC 3.1.3.27
   H2O + Phosphatidylglycerophosphate (didodecanoyl, n-C12:0) => Phosphatidylglycerol (didodecanoyl, n-C12:0) + Phosphate  (cytosol)
   Genes: N.A.

10. Lysophospholipase L2 (acyltransferase, 2-acyl-glycerophosphoethanolamine, n-C12:0)
   2-Acyl-sn-glycero-3-phosphoethanolamine (n-C12:0) + Phosphatidylglycerol (didodecanoyl, n-C12:0) => acyl phosphatidylglycerol (n-C12:0) + sn-Glycero-3-phosphoethanolamine  (cytosol)
   Genes: N.A.

11. Glycerophosphodiester phosphodiesterase (Glycerophosphoethanolamine), EC 3.1.4.2, 3.1.4.46
   sn-Glycero-3-phosphoethanolamine + H2O => Ethanolamine + Glycerol 3-phosphate + H+  (cytosol)
   Genes: N.A.

12. Acyl-phosphate:glycerol-3-phosphate acyltransferase (C14:0)
   Glycerol 3-phosphate + Tetradecanoyl-phosphate (n-C14:0) => 1-tetradecanoyl-sn-glycerol 3-phosphate + H+ + Phosphate  (cytosol)
   Genes: N.A.

13. 1-tetradecanoyl-sn-glycerol 3-phosphate O-acyltransferase (n-C14:0), EC 2.3.1.51
   1-tetradecanoyl-sn-glycerol 3-phosphate + Myristoyl-ACP (n-C14:0ACP) => acyl carrier protein + 1,2-ditetradecanoyl-sn-glycerol 3-phosphate  (cytosol)
   Genes: N.A.

14. CDP-diacylglycerol synthetase (n-C14:0), EC 2.7.7.41
   CTP + H+ + 1,2-ditetradecanoyl-sn-glycerol 3-phosphate => CDP-1,2-ditetradecanoylglycerol + Diphosphate  (cytosol)
   Genes: N.A.

15. CDP-Diacylglycerol pyrophostatase (n-C14:0), EC 3.6.1.26
   CDP-1,2-ditetradecanoylglycerol + H2O => CMP + 2 H+ + 1,2-ditetradecanoyl-sn-glycerol 3-phosphate  (cytosol)
   Genes: N.A.

16. Phosphatidate phosphatase (n-C14:0)
   H2O + 1,2-ditetradecanoyl-sn-glycerol 3-phosphate => 1,2-Diacyl-sn-glycerol (ditetradecanoyl, n-C14:0) + Phosphate  (cytosol)
   Genes: N.A.

17. Diacylglycerol kinase (n-C14:0)
   1,2-Diacyl-sn-glycerol (ditetradecanoyl, n-C14:0) + ATP => ADP + H+ + 1,2-ditetradecanoyl-sn-glycerol 3-phosphate  (cytosol)
   Genes: N.A.

18. Phosphatidylglycerol synthase (n-C14:0)
   CDP-1,2-ditetradecanoylglycerol + Glycerol 3-phosphate => CMP + H+ + Phosphatidylglycerophosphate (ditetradecanoyl, n-C14:0)  (cytosol)
   Genes: N.A.

19. Phosphatidylglycerol phosphate phosphatase (n-C14:0)
   H2O + Phosphatidylglycerophosphate (ditetradecanoyl, n-C14:0) => Phosphatidylglycerol (ditetradecanoyl, n-C14:0) + Phosphate  (cytosol)
   Genes: N.A.

20. Lysophospholipase L2 (acyltransferase, 2-acyl-glycerophosphoethanolamine, n-C14:0)
   2-Acyl-sn-glycero-3-phosphoethanolamine (n-C14:0) + Phosphatidylglycerol (ditetradecanoyl, n-C14:0) => acyl phosphatidylglycerol (n-C14:0) + sn-Glycero-3-phosphoethanolamine  (cytosol)
   Genes: N.A.

21. Lysophospholipase L2 (acyltransferase, 2-acyl-glycerophosphoglycerol, n-C14:0)
   2-Acyl-sn-glycero-3-phosphoglycerol (n-C14:0) + Phosphatidylglycerol (ditetradecanoyl, n-C14:0) => acyl phosphatidylglycerol (n-C14:0) + Glycerophosphoglycerol  (cytosol)
   Genes: N.A.

22. Glycerophosphodiester phosphodiesterase (Glycerophosphoglycerol), EC 3.1.4.46
   Glycerophosphoglycerol + H2O => Glycerol + Glycerol 3-phosphate + H+  (cytosol)
   Genes: N.A.

23. Acyl-phosphate:glycerol-3-phosphate acyltransferase (C14:1)
   Glycerol 3-phosphate + Tetradecanoyl-phosphate (n-C14:1) => 1-tetradec-7-enoyl-sn-glycerol 3-phosphate + H+ + Phosphate  (cytosol)
   Genes: N.A.

24. 1-tetradec-7-enoyl-sn-glycerol 3-phosphate O-acyltransferase (n-C14:1), EC 2.3.1.51
   1-tetradec-7-enoyl-sn-glycerol 3-phosphate + cis-tetradec-7-enoyl-[acyl-carrier protein] (n-C14:1) => acyl carrier protein + 1,2-ditetradec-7-enoyl-sn-glycerol 3-phosphate  (cytosol)
   Genes: N.A.

25. CDP-diacylglycerol synthetase (n-C14:1), EC 2.7.7.41
   CTP + H+ + 1,2-ditetradec-7-enoyl-sn-glycerol 3-phosphate => CDP-1,2-ditetradec-7-enoylglycerol + Diphosphate  (cytosol)
   Genes: N.A.

26. CDP-Diacylglycerol pyrophostatase (n-C14:1), EC 3.6.1.26
   CDP-1,2-ditetradec-7-enoylglycerol + H2O => CMP + 2 H+ + 1,2-ditetradec-7-enoyl-sn-glycerol 3-phosphate  (cytosol)
   Genes: N.A.

27. Phosphatidate phosphatase (n-C14:1)
   H2O + 1,2-ditetradec-7-enoyl-sn-glycerol 3-phosphate => 1,2-Diacyl-sn-glycerol (ditetradec-7-enoyl, n-C14:1) + Phosphate  (cytosol)
   Genes: N.A.

28. Diacylglycerol kinase (n-C14:1)
   1,2-Diacyl-sn-glycerol (ditetradec-7-enoyl, n-C14:1) + ATP => ADP + H+ + 1,2-ditetradec-7-enoyl-sn-glycerol 3-phosphate  (cytosol)
   Genes: N.A.

29. Phosphatidylglycerol synthase (n-C14:1)
   CDP-1,2-ditetradec-7-enoylglycerol + Glycerol 3-phosphate => CMP + H+ + Phosphatidylglycerophosphate (ditetradec-7-enoyl, n-C14:1)  (cytosol)
   Genes: N.A.

30. Phosphatidylglycerol phosphate phosphatase (n-C14:1)
   H2O + Phosphatidylglycerophosphate (ditetradec-7-enoyl, n-C14:1) => Phosphatidylglycerol (ditetradec-7-enoyl, n-C14:1) + Phosphate  (cytosol)
   Genes: N.A.

31. Lysophospholipase L2 (acyltransferase, 2-acyl-glycerophosphoethanolamine, n-C14:1)
   2-Acyl-sn-glycero-3-phosphoethanolamine (n-C14:1) + Phosphatidylglycerol (ditetradec-7-enoyl, n-C14:1) => acyl phosphatidylglycerol (n-C14:1) + sn-Glycero-3-phosphoethanolamine  (cytosol)
   Genes: N.A.

32. Lysophospholipase L2 (acyltransferase, 2-acyl-glycerophosphoglycerol, n-C14:1)
   2-Acyl-sn-glycero-3-phosphoglycerol (n-C14:1) + Phosphatidylglycerol (ditetradec-7-enoyl, n-C14:1) => acyl phosphatidylglycerol (n-C14:1) + Glycerophosphoglycerol  (cytosol)
   Genes: N.A.

33. Phosphatidylserine syntase (n-C14:1)
   CDP-1,2-ditetradec-7-enoylglycerol + L-Serine => CMP + H+ + phosphatidylserine (ditetradec-7-enoyl, n-C14:1)  (cytosol)
   Genes: N.A.

34. Phosphatidylserine decarboxylase (n-C14:1)
   H+ + phosphatidylserine (ditetradec-7-enoyl, n-C14:1) => CO2 + phosphatidylethanolamine (ditetradec-7-enoyl, n-C14:1)  (cytosol)
   Genes: N.A.

35. Acyl-phosphate:glycerol-3-phosphate acyltransferase (C16:0)
   Glycerol 3-phosphate + Hexadecanoyl-phosphate (n-C16:0) => 1-hexadecanoyl-sn-glycerol 3-phosphate + H+ + Phosphate  (cytosol)
   Genes: N.A.

36. 1-hexadecanoyl-sn-glycerol 3-phosphate O-acyltransferase (n-C16:0), EC 2.3.1.51
   1-hexadecanoyl-sn-glycerol 3-phosphate + Palmitoyl-ACP (n-C16:0ACP) => acyl carrier protein + 1,2-dihexadecanoyl-sn-glycerol 3-phosphate  (cytosol)
   Genes: N.A.

37. CDP-diacylglycerol synthetase (n-C16:0), EC 2.7.7.41
   CTP + H+ + 1,2-dihexadecanoyl-sn-glycerol 3-phosphate => CDP-1,2-dihexadecanoylglycerol + Diphosphate  (cytosol)
   Genes: N.A.

38. CDP-Diacylglycerol pyrophostatase (n-C16:0), EC 3.6.1.26
   CDP-1,2-dihexadecanoylglycerol + H2O => CMP + 2 H+ + 1,2-dihexadecanoyl-sn-glycerol 3-phosphate  (cytosol)
   Genes: N.A.

39. Phosphatidate phosphatase (n-C16:0), EC 3.1.3.4
   H2O + 1,2-dihexadecanoyl-sn-glycerol 3-phosphate => 1,2-Diacyl-sn-glycerol (dihexadecanoyl, n-C16:0) + Phosphate  (cytosol)
   Genes: N.A.

40. Diacylglycerol kinase (n-C16:0), EC 2.7.1.107
   1,2-Diacyl-sn-glycerol (dihexadecanoyl, n-C16:0) + ATP => ADP + H+ + 1,2-dihexadecanoyl-sn-glycerol 3-phosphate  (cytosol)
   Genes: N.A.

41. Phosphatidylglycerol synthase (n-C16:0), EC 2.7.8.5
   CDP-1,2-dihexadecanoylglycerol + Glycerol 3-phosphate => CMP + H+ + Phosphatidylglycerophosphate (dihexadecanoyl, n-C16:0)  (cytosol)
   Genes: N.A.

42. Phosphatidylglycerol phosphate phosphatase (n-C16:0), EC 3.1.3.27
   H2O + Phosphatidylglycerophosphate (dihexadecanoyl, n-C16:0) => Phosphatidylglycerol (dihexadecanoyl, n-C16:0) + Phosphate  (cytosol)
   Genes: N.A.

43. Lysophospholipase L2 (acyltransferase, 2-acyl-glycerophosphoethanolamine, n-C16:0)
   2-Acyl-sn-glycero-3-phosphoethanolamine (n-C16:0) + Phosphatidylglycerol (dihexadecanoyl, n-C16:0) => acyl phosphatidylglycerol (n-C16:0) + sn-Glycero-3-phosphoethanolamine  (cytosol)
   Genes: N.A.

44. Lysophospholipase L2 (acyltransferase, 2-acyl-glycerophosphoglycerol, n-C16:0)
   2-Acyl-sn-glycero-3-phosphoglycerol (n-C16:0) + Phosphatidylglycerol (dihexadecanoyl, n-C16:0) => acyl phosphatidylglycerol (n-C16:0) + Glycerophosphoglycerol  (cytosol)
   Genes: N.A.

45. Phosphatidylserine syntase (n-C16:0), EC 2.7.8.8
   CDP-1,2-dihexadecanoylglycerol + L-Serine => CMP + H+ + phosphatidylserine (dihexadecanoyl, n-C16:0)  (cytosol)
   Genes: N.A.

46. Phosphatidylserine decarboxylase (n-C16:0), EC 4.1.1.65
   H+ + phosphatidylserine (dihexadecanoyl, n-C16:0) => CO2 + phosphatidylethanolamine (dihexadecanoyl, n-C16:0)  (cytosol)
   Genes: N.A.

47. Acyl-phosphate:glycerol-3-phosphate acyltransferase (C16:1)
   Glycerol 3-phosphate + Hexadecanoyl-phosphate (n-C16:1) => 1-hexadec-9-enoyl-sn-glycerol 3-phosphate + H+ + Phosphate  (cytosol)
   Genes: N.A.

48. 1-hexadec-7-enoyl-sn-glycerol 3-phosphate O-acyltransferase (n-C16:1), EC 2.3.1.51
   1-hexadec-9-enoyl-sn-glycerol 3-phosphate + cis-hexadec-9-enoyl-[acyl-carrier protein] (n-C16:1) => acyl carrier protein + 1,2-dihexadec-9-enoyl-sn-glycerol 3-phosphate  (cytosol)
   Genes: N.A.

49. CDP-diacylglycerol synthetase (n-C16:1), EC 2.7.7.41
   CTP + H+ + 1,2-dihexadec-9-enoyl-sn-glycerol 3-phosphate => CDP-1,2-dihexadec-9-enoylglycerol + Diphosphate  (cytosol)
   Genes: N.A.

50. CDP-Diacylglycerol pyrophostatase (n-C16:1), EC 3.6.1.26
   CDP-1,2-dihexadec-9-enoylglycerol + H2O => CMP + 2 H+ + 1,2-dihexadec-9-enoyl-sn-glycerol 3-phosphate  (cytosol)
   Genes: N.A.

51. Phosphatidate phosphatase (n-C16:1)
   H2O + 1,2-dihexadec-9-enoyl-sn-glycerol 3-phosphate => 1,2-Diacyl-sn-glycerol (dihexadec-9-enoyl, n-C16:1) + Phosphate  (cytosol)
   Genes: N.A.

52. Diacylglycerol kinase (n-C16:1)
   1,2-Diacyl-sn-glycerol (dihexadec-9-enoyl, n-C16:1) + ATP => ADP + H+ + 1,2-dihexadec-9-enoyl-sn-glycerol 3-phosphate  (cytosol)
   Genes: N.A.

53. Phosphatidylglycerol synthase (n-C16:1), EC 2.7.8.5
   CDP-1,2-dihexadec-9-enoylglycerol + Glycerol 3-phosphate => CMP + H+ + Phosphatidylglycerophosphate (dihexadec-9-enoyl, n-C16:1)  (cytosol)
   Genes: N.A.

54. Phosphatidylglycerol phosphate phosphatase (n-C16:1), EC 3.1.3.27
   H2O + Phosphatidylglycerophosphate (dihexadec-9-enoyl, n-C16:1) => Phosphatidylglycerol (dihexadec-9-enoyl, n-C16:1) + Phosphate  (cytosol)
   Genes: N.A.

55. Cyclopropane fatty acid synthase (Phosphatidylglycerol, n-C16:0), EC 2.1.1.79
   2 S-Adenosyl-L-methionine + Phosphatidylglycerol (dihexadec-9-enoyl, n-C16:1) => 2 S-Adenosyl-L-homocysteine + cyclopropane phosphatidylglycerol (dihexadec-9,10-cyclo-anoyl, n-C16:0 cyclo) + 2 H+  (cytosol)
   Genes: N.A.

56. Lysophospholipase L2 (acyltransferase, 2-acyl-glycerophosphoethanolamine, n-C16:1)
   2-Acyl-sn-glycero-3-phosphoethanolamine (n-C16:1) + Phosphatidylglycerol (dihexadec-9-enoyl, n-C16:1) => acyl phosphatidylglycerol (n-C16:1) + sn-Glycero-3-phosphoethanolamine  (cytosol)
   Genes: N.A.

57. Lysophospholipase L2 (acyltransferase, 2-acyl-glycerophosphoglycerol, n-C16:1)
   2-Acyl-sn-glycero-3-phosphoglycerol (n-C16:1) + Phosphatidylglycerol (dihexadec-9-enoyl, n-C16:1) => acyl phosphatidylglycerol (n-C16:1) + Glycerophosphoglycerol  (cytosol)
   Genes: N.A.

58. Phosphatidylserine syntase (n-C16:1), EC 2.7.8.8
   CDP-1,2-dihexadec-9-enoylglycerol + L-Serine => CMP + H+ + phosphatidylserine (dihexadec-9-enoyl, n-C16:1)  (cytosol)
   Genes: N.A.

59. Phosphatidylserine decarboxylase (n-C16:1), EC 4.1.1.65
   H+ + phosphatidylserine (dihexadec-9-enoyl, n-C16:1) => CO2 + phosphatidylethanolamine (dihexadec-9enoyl, n-C16:1)  (cytosol)
   Genes: N.A.

60. Cyclopropane fatty acid synthase (Phosphatidylethanolamine, n-C16:0), EC 2.1.1.79
   2 S-Adenosyl-L-methionine + phosphatidylethanolamine (dihexadec-9enoyl, n-C16:1) => 2 S-Adenosyl-L-homocysteine + cyclopropane phosphatidylethanolamine (dihexadec-9,10-cyclo-anoyl, n-C16:0 cyclo) + 2 H+  (cytosol)
   Genes: N.A.

61. Acyl-phosphate:glycerol-3-phosphate acyltransferase (C18:0)
   Glycerol 3-phosphate + Octadecanoyl-phosphate (n-C18:0) => 1-octadecanoyl-sn-glycerol 3-phosphate + H+ + Phosphate  (cytosol)
   Genes: N.A.

62. 1-octadecanoyl-sn-glycerol 3-phosphate O-acyltransferase (n-C18:0), EC 2.3.1.51
   1-octadecanoyl-sn-glycerol 3-phosphate + Octadecanoyl-ACP (n-C18:0ACP) => acyl carrier protein + 1,2-dioctadecanoyl-sn-glycerol 3-phosphate  (cytosol)
   Genes: N.A.

63. CDP-diacylglycerol synthetase (n-C18:0), EC 2.7.7.41
   CTP + H+ + 1,2-dioctadecanoyl-sn-glycerol 3-phosphate => CDP-1,2-dioctadecanoylglycerol + Diphosphate  (cytosol)
   Genes: N.A.

64. CDP-Diacylglycerol pyrophostatase (n-C18:0), EC 3.6.1.26
   CDP-1,2-dioctadecanoylglycerol + H2O => CMP + 2 H+ + 1,2-dioctadecanoyl-sn-glycerol 3-phosphate  (cytosol)
   Genes: N.A.

65. Phosphatidate phosphatase (n-C18:0)
   H2O + 1,2-dioctadecanoyl-sn-glycerol 3-phosphate => 1,2-Diacyl-sn-glycerol (dioctadecanoyl, n-C18:0) + Phosphate  (cytosol)
   Genes: N.A.

66. Diacylglycerol kinase (n-C18:0)
   1,2-Diacyl-sn-glycerol (dioctadecanoyl, n-C18:0) + ATP => ADP + H+ + 1,2-dioctadecanoyl-sn-glycerol 3-phosphate  (cytosol)
   Genes: N.A.

67. Phosphatidylglycerol synthase (n-C18:0), EC 2.7.8.5
   CDP-1,2-dioctadecanoylglycerol + Glycerol 3-phosphate => CMP + H+ + Phosphatidylglycerophosphate (dioctadecanoyl, n-C18:0)  (cytosol)
   Genes: N.A.

68. Phosphatidylglycerol phosphate phosphatase (n-C18:0), EC 3.1.3.27
   H2O + Phosphatidylglycerophosphate (dioctadecanoyl, n-C18:0) => Phosphatidylglycerol (dioctadecanoyl, n-C18:0) + Phosphate  (cytosol)
   Genes: N.A.

69. Lysophospholipase L2 (acyltransferase, 2-acyl-glycerophosphoethanolamine, n-C18:0)
   2-Acyl-sn-glycero-3-phosphoethanolamine (n-C18:0) + Phosphatidylglycerol (dioctadecanoyl, n-C18:0) => acyl phosphatidylglycerol (n-C18:0) + sn-Glycero-3-phosphoethanolamine  (cytosol)
   Genes: N.A.

70. Lysophospholipase L2 (acyltransferase, 2-acyl-glycerophosphoglycerol, n-C18:0)
   2-Acyl-sn-glycero-3-phosphoglycerol (n-C18:0) + Phosphatidylglycerol (dioctadecanoyl, n-C18:0) => acyl phosphatidylglycerol (n-C18:0) + Glycerophosphoglycerol  (cytosol)
   Genes: N.A.

71. Phosphatidylserine syntase (n-C18:0), EC 2.7.8.8
   CDP-1,2-dioctadecanoylglycerol + L-Serine => CMP + H+ + phosphatidylserine (dioctadecanoyl, n-C18:0)  (cytosol)
   Genes: N.A.

72. Phosphatidylserine decarboxylase (n-C18:0), EC 4.1.1.65
   H+ + phosphatidylserine (dioctadecanoyl, n-C18:0) => CO2 + phosphatidylethanolamine (dioctadecanoyl, n-C18:0)  (cytosol)
   Genes: N.A.

73. Acyl-phosphate:glycerol-3-phosphate acyltransferase (C18:1)
   Glycerol 3-phosphate + Octadecanoyl-phosphate (n-C18:1) => 1-octadec-11-enoyl-sn-glycerol 3-phosphate + H+ + Phosphate  (cytosol)
   Genes: N.A.

74. 1-octadec-7-enoyl-sn-glycerol 3-phosphate O-acyltransferase (n-C18:1), EC 2.3.1.51
   1-octadec-11-enoyl-sn-glycerol 3-phosphate + cis-octadec-11-enoyl-[acyl-carrier protein] (n-C18:1) => acyl carrier protein + 1,2-dioctadec-11-enoyl-sn-glycerol 3-phosphate  (cytosol)
   Genes: N.A.

75. CDP-diacylglycerol synthetase (n-C18:1), EC 2.7.7.41
   CTP + H+ + 1,2-dioctadec-11-enoyl-sn-glycerol 3-phosphate => CDP-1,2-dioctadec-11-enoylglycerol + Diphosphate  (cytosol)
   Genes: N.A.

76. CDP-Diacylglycerol pyrophostatase (n-C18:1), EC 3.6.1.26
   CDP-1,2-dioctadec-11-enoylglycerol + H2O => CMP + 2 H+ + 1,2-dioctadec-11-enoyl-sn-glycerol 3-phosphate  (cytosol)
   Genes: N.A.

77. Phosphatidate phosphatase (n-C18:1)
   H2O + 1,2-dioctadec-11-enoyl-sn-glycerol 3-phosphate => 1,2-Diacyl-sn-glycerol (dioctadec-11-enoyl, n-C18:1) + Phosphate  (cytosol)
   Genes: N.A.

78. Diacylglycerol kinase (n-C18:1)
   1,2-Diacyl-sn-glycerol (dioctadec-11-enoyl, n-C18:1) + ATP => ADP + H+ + 1,2-dioctadec-11-enoyl-sn-glycerol 3-phosphate  (cytosol)
   Genes: N.A.

79. Phosphatidylglycerol synthase (n-C18:1), EC 2.7.8.5
   CDP-1,2-dioctadec-11-enoylglycerol + Glycerol 3-phosphate => CMP + H+ + Phosphatidylglycerophosphate (dioctadec-11-enoyl, n-C18:1)  (cytosol)
   Genes: N.A.

80. Phosphatidylglycerol phosphate phosphatase (n-C18:1), EC 3.1.3.27
   H2O + Phosphatidylglycerophosphate (dioctadec-11-enoyl, n-C18:1) => Phosphatidylglycerol (dioctadec-11-enoyl, n-C18:1) + Phosphate  (cytosol)
   Genes: N.A.

81. Cyclopropane fatty acid synthase (Phosphatidylglycerol, n-C18:0), EC 2.1.1.79
   2 S-Adenosyl-L-methionine + Phosphatidylglycerol (dioctadec-11-enoyl, n-C18:1) => 2 S-Adenosyl-L-homocysteine + cyclopropane phosphatidylglycerol (dioctadec-11,12-cyclo-anoyl, n-C18:0 cyclo) + 2 H+  (cytosol)
   Genes: N.A.

82. Lysophospholipase L2 (acyltransferase, 2-acyl-glycerophosphoethanolamine, n-C18:1)
   2-Acyl-sn-glycero-3-phosphoethanolamine (n-C18:1) + Phosphatidylglycerol (dioctadec-11-enoyl, n-C18:1) => acyl phosphatidylglycerol (n-C18:1) + sn-Glycero-3-phosphoethanolamine  (cytosol)
   Genes: N.A.

83. Lysophospholipase L2 (acyltransferase, 2-acyl-glycerophosphoglycerol, n-C18:1)
   2-Acyl-sn-glycero-3-phosphoglycerol (n-C18:1) + Phosphatidylglycerol (dioctadec-11-enoyl, n-C18:1) => acyl phosphatidylglycerol (n-C18:1) + Glycerophosphoglycerol  (cytosol)
   Genes: N.A.

84. Phosphatidylserine syntase (n-C18:1), EC 2.7.8.8
   CDP-1,2-dioctadec-11-enoylglycerol + L-Serine => CMP + H+ + phosphatidylserine (dioctadec-11-enoyl, n-C18:1)  (cytosol)
   Genes: N.A.

85. Phosphatidylserine decarboxylase (n-C18:1), EC 4.1.1.65
   H+ + phosphatidylserine (dioctadec-11-enoyl, n-C18:1) => CO2 + phosphatidylethanolamine (dioctadec-11-enoyl, n-C18:1)  (cytosol)
   Genes: N.A.

86. Cyclopropane fatty acid synthase (Phosphatidylethanolamine, n-C18:0), EC 2.1.1.79
   2 S-Adenosyl-L-methionine + phosphatidylethanolamine (dioctadec-11-enoyl, n-C18:1) => 2 S-Adenosyl-L-homocysteine + cyclopropane phosphatidylethanolamine (dioctadec-11,12-cyclo-anoyl, n-C18:0 cyclo) + 2 H+  (cytosol)
   Genes: N.A.

87. Glycerol-3-phosphate acyltransferase (C12:0), EC 2.3.1.15
   Dodecanoyl-ACP (n-C12:0ACP) + Glycerol 3-phosphate => 1-dodecanoyl-sn-glycerol 3-phosphate + acyl carrier protein  (cytosol)
   Genes: N.A.

88. Glycerol-3-phosphate acyltransferase (C14:0), EC 2.3.1.15
   Glycerol 3-phosphate + Myristoyl-ACP (n-C14:0ACP) => 1-tetradecanoyl-sn-glycerol 3-phosphate + acyl carrier protein  (cytosol)
   Genes: N.A.

89. Glycerol-3-phosphate acyltransferase (C14:1), EC 2.3.1.15
   Glycerol 3-phosphate + cis-tetradec-7-enoyl-[acyl-carrier protein] (n-C14:1) => 1-tetradec-7-enoyl-sn-glycerol 3-phosphate + acyl carrier protein  (cytosol)
   Genes: N.A.

90. Glycerol-3-phosphate acyltransferase (C16:0), EC 2.3.1.15
   Glycerol 3-phosphate + Palmitoyl-ACP (n-C16:0ACP) => 1-hexadecanoyl-sn-glycerol 3-phosphate + acyl carrier protein  (cytosol)
   Genes: N.A.

91. Glycerol-3-phosphate acyltransferase (C16:1), EC 2.3.1.15
   Glycerol 3-phosphate + cis-hexadec-9-enoyl-[acyl-carrier protein] (n-C16:1) => 1-hexadec-9-enoyl-sn-glycerol 3-phosphate + acyl carrier protein  (cytosol)
   Genes: N.A.

92. Glycerol-3-phosphate acyltransferase (C18:0), EC 2.3.1.15
   Glycerol 3-phosphate + Octadecanoyl-ACP (n-C18:0ACP) => 1-octadecanoyl-sn-glycerol 3-phosphate + acyl carrier protein  (cytosol)
   Genes: N.A.

93. Glycerol-3-phosphate acyltransferase (C18:1), EC 2.3.1.15
   Glycerol 3-phosphate + cis-octadec-11-enoyl-[acyl-carrier protein] (n-C18:1) => 1-octadec-11-enoyl-sn-glycerol 3-phosphate + acyl carrier protein  (cytosol)
   Genes: N.A.

94. Phosphatidylserine syntase (n-C14:0)
   CDP-1,2-ditetradecanoylglycerol + L-Serine => CMP + H+ + phosphatidylserine (ditetradecanoyl, n-C14:0)  (cytosol)
   Genes: N.A.

95. Phosphatidylserine decarboxylase (n-C14:0)
   H+ + phosphatidylserine (ditetradecanoyl, n-C14:0) => CO2 + phosphatidylethanolamine (ditetradecanoyl, n-C14:0)  (cytosol)
   Genes: N.A.

96. Lysophospholipase L2 (acyltransferase, 2-acyl-glycerophosphoglycerol, n-C12:0)
   2-Acyl-sn-glycero-3-phosphoglycerol (n-C12:0) + Phosphatidylglycerol (didodecanoyl, n-C12:0) => acyl phosphatidylglycerol (n-C12:0) + Glycerophosphoglycerol  (cytosol)
   Genes: N.A.

97. Phosphatidylserine syntase (n-C12:0), EC 2.7.8.8
   CDP-1,2-didodecanoylglycerol + L-Serine => CMP + H+ + phosphatidylserine (didodecanoyl, n-C12:0)  (cytosol)
   Genes: N.A.

98. Phosphatidylserine decarboxylase (n-C12:0), EC 4.1.1.65
   H+ + phosphatidylserine (didodecanoyl, n-C12:0) => CO2 + phosphatidylethanolamine (didodecanoyl, n-C12:0)  (cytosol)
   Genes: N.A.

99. Acylphosphatase (C12:0)
   Dodecanoly-phosphate (n-C12:0) + H2O => Dodecanoate (n-C12:0) + 2 H+ + Phosphate  (cytosol)
   Genes: N.A.

100. 2-acyl-glycerophospho-ethanolamine acyltransferase (n-C12:0)
   2-Acyl-sn-glycero-3-phosphoethanolamine (n-C12:0) + ATP + Dodecanoate (n-C12:0) => AMP + phosphatidylethanolamine (didodecanoyl, n-C12:0) + Diphosphate  (cytosol)
   Genes: N.A.

101. 2-acyl-glycerophospho-glycerol acyltransferase (n-C12:0)
   2-Acyl-sn-glycero-3-phosphoglycerol (n-C12:0) + ATP + Dodecanoate (n-C12:0) => AMP + Phosphatidylglycerol (didodecanoyl, n-C12:0) + Diphosphate  (cytosol)
   Genes: N.A.

102. Acyl-(acyl carrier protein):phosphate acyltransferase (C14:0)
   H+ + Myristoyl-ACP (n-C14:0ACP) + Phosphate => acyl carrier protein + Tetradecanoyl-phosphate (n-C14:0)  (cytosol)
   Genes: N.A.

103. Acylphosphatase (C14:0)
   H2O + Tetradecanoyl-phosphate (n-C14:0) => 2 H+ + Phosphate + tetradecanoate (n-C14:0)  (cytosol)
   Genes: N.A.

104. 2-acyl-glycerophospho-ethanolamine acyltransferase (n-C14:0)
   2-Acyl-sn-glycero-3-phosphoethanolamine (n-C14:0) + ATP + tetradecanoate (n-C14:0) => AMP + phosphatidylethanolamine (ditetradecanoyl, n-C14:0) + Diphosphate  (cytosol)
   Genes: N.A.

105. 2-acyl-glycerophospho-glycerol acyltransferase (n-C14:0)
   2-Acyl-sn-glycero-3-phosphoglycerol (n-C14:0) + ATP + tetradecanoate (n-C14:0) => AMP + Phosphatidylglycerol (ditetradecanoyl, n-C14:0) + Diphosphate  (cytosol)
   Genes: N.A.

106. Acyl-(acyl carrier protein):phosphate acyltransferase (C14:1)
   H+ + Phosphate + cis-tetradec-7-enoyl-[acyl-carrier protein] (n-C14:1) => acyl carrier protein + Tetradecanoyl-phosphate (n-C14:1)  (cytosol)
   Genes: N.A.

107. Acylphosphatase (C14:1)
   H2O + Tetradecanoyl-phosphate (n-C14:1) => 2 H+ + Phosphate + tetradecenoate (n-C14:1)  (cytosol)
   Genes: N.A.

108. 2-acyl-glycerophospho-ethanolamine acyltransferase (n-C14:1)
   2-Acyl-sn-glycero-3-phosphoethanolamine (n-C14:1) + ATP + tetradecenoate (n-C14:1) => AMP + phosphatidylethanolamine (ditetradec-7-enoyl, n-C14:1) + Diphosphate  (cytosol)
   Genes: N.A.

109. 2-acyl-glycerophospho-glycerol acyltransferase (n-C14:1)
   2-Acyl-sn-glycero-3-phosphoglycerol (n-C14:1) + ATP + tetradecenoate (n-C14:1) => AMP + Phosphatidylglycerol (ditetradec-7-enoyl, n-C14:1) + Diphosphate  (cytosol)
   Genes: N.A.

110. Acyl-(acyl carrier protein):phosphate acyltransferase (C16:0)
   H+ + Palmitoyl-ACP (n-C16:0ACP) + Phosphate => acyl carrier protein + Hexadecanoyl-phosphate (n-C16:0)  (cytosol)
   Genes: N.A.

111. Acylphosphatase (C16:0)
   H2O + Hexadecanoyl-phosphate (n-C16:0) => 2 H+ + Hexadecanoate (n-C16:0) + Phosphate  (cytosol)
   Genes: N.A.

112. 2-acyl-glycerophospho-ethanolamine acyltransferase (n-C16:0), EC 2.3.1.40
   2-Acyl-sn-glycero-3-phosphoethanolamine (n-C16:0) + ATP + Hexadecanoate (n-C16:0) => AMP + phosphatidylethanolamine (dihexadecanoyl, n-C16:0) + Diphosphate  (cytosol)
   Genes: N.A.

113. 2-acyl-glycerophospho-glycerol acyltransferase (n-C16:0)
   2-Acyl-sn-glycero-3-phosphoglycerol (n-C16:0) + ATP + Hexadecanoate (n-C16:0) => AMP + Phosphatidylglycerol (dihexadecanoyl, n-C16:0) + Diphosphate  (cytosol)
   Genes: N.A.

114. Acyl-(acyl carrier protein):phosphate acyltransferase (C16:1)
   H+ + cis-hexadec-9-enoyl-[acyl-carrier protein] (n-C16:1) + Phosphate => acyl carrier protein + Hexadecanoyl-phosphate (n-C16:1)  (cytosol)
   Genes: N.A.

115. Acylphosphatase (C16:1)
   H2O + Hexadecanoyl-phosphate (n-C16:1) => 2 H+ + Hexadecenoate (n-C16:1) + Phosphate  (cytosol)
   Genes: N.A.

116. 2-acyl-glycerophospho-ethanolamine acyltransferase (n-C16:1)
   2-Acyl-sn-glycero-3-phosphoethanolamine (n-C16:1) + ATP + Hexadecenoate (n-C16:1) => AMP + phosphatidylethanolamine (dihexadec-9enoyl, n-C16:1) + Diphosphate  (cytosol)
   Genes: N.A.

117. 2-acyl-glycerophospho-glycerol acyltransferase (n-C16:1)
   2-Acyl-sn-glycero-3-phosphoglycerol (n-C16:1) + ATP + Hexadecenoate (n-C16:1) => AMP + Phosphatidylglycerol (dihexadec-9-enoyl, n-C16:1) + Diphosphate  (cytosol)
   Genes: N.A.

118. Acyl-(acyl carrier protein):phosphate acyltransferase (C18:0)
   H+ + Octadecanoyl-ACP (n-C18:0ACP) + Phosphate => acyl carrier protein + Octadecanoyl-phosphate (n-C18:0)  (cytosol)
   Genes: N.A.

119. Acylphosphatase (C18:0)
   H2O + Octadecanoyl-phosphate (n-C18:0) => 2 H+ + octadecanoate (n-C18:0) + Phosphate  (cytosol)
   Genes: N.A.

120. 2-acyl-glycerophospho-ethanolamine acyltransferase (n-C18:0), EC 2.3.1.40
   2-Acyl-sn-glycero-3-phosphoethanolamine (n-C18:0) + ATP + octadecanoate (n-C18:0) => AMP + phosphatidylethanolamine (dioctadecanoyl, n-C18:0) + Diphosphate  (cytosol)
   Genes: N.A.

121. 2-acyl-glycerophospho-glycerol acyltransferase (n-C18:0)
   2-Acyl-sn-glycero-3-phosphoglycerol (n-C18:0) + ATP + octadecanoate (n-C18:0) => AMP + Phosphatidylglycerol (dioctadecanoyl, n-C18:0) + Diphosphate  (cytosol)
   Genes: N.A.

122. Acyl-(acyl carrier protein):phosphate acyltransferase (C18:1)
   H+ + cis-octadec-11-enoyl-[acyl-carrier protein] (n-C18:1) + Phosphate => acyl carrier protein + Octadecanoyl-phosphate (n-C18:1)  (cytosol)
   Genes: N.A.

123. Acylphosphatase (C18:1)
   H2O + Octadecanoyl-phosphate (n-C18:1) => 2 H+ + octadecenoate (n-C18:1) + Phosphate  (cytosol)
   Genes: N.A.